Reactions with no subsystem in Escherichia coli BCE034 MS 14
Subsystem of AGORA2 Escherichia coli BCE034 MS 14, a genome-scale metabolic model of Escherichia coli BCE034 MS 14, version 2.01. It holds 39 reactions and 17 genes.

- ADP [cytosol] + 4 H+ [periplasm] + phosphate [cytosol] → ATP [cytosol] + H2O [cytosol] + 3 H+ [cytosol]. ATP synthase (four protons for one ATP), periplasmatic, no gene assigned.
- 2 H+ [cytosol] + 0.5 O2 [cytosol] + Ubiquinol-8 [cytosol] → H2O [cytosol] + 2 H+ [periplasm] + Ubiquinone-8 [cytosol]. cytochrome oxidase bd (ubiquinol-8: 2 protons), periplasmatic, no gene assigned.
- Formate [cytosol] + 3 H+ [cytosol] + Ubiquinone-8 [cytosol] → CO2 [cytosol] + 2 H+ [periplasm] + Ubiquinol-8 [cytosol]. formate dehydrogenase (quinone-8: 2 protons), periplasmatic, no gene assigned.
- Reduced FMN + Isethionic acid + O2 → FMN + glycolaldehyde + H2O + H+ + Sulfite in the cytosol. FMNH2-dependent monooxygenase (EC 1.14.14.5), encoded by ECBCE034MS14_RS18765.
- Reduced FMN + methanesulfonate + O2 → formaldehyde + FMN + H2O + H+ + Sulfite in the cytosol. FMNH2-dependent monooxygenase (methanesulfonate) (EC 1.14.14.34, 1.14.14.5, 1.14.14.), encoded by ECBCE034MS14_RS18765.
- ethanesulfonate + Reduced FMN + O2 → Acetaldehyde + FMN + H2O + H+ + Sulfite in the cytosol. FMNH2-dependent monooxygenase (ethanesulfonate), encoded by ECBCE034MS14_RS18765.
- butanesulfonate + Reduced FMN + O2 → Butanal + FMN + H2O + H+ + Sulfite in the cytosol. FMNH2-dependent monooxygenase (butanesulfonate) (EC 1.14.14.5), encoded by ECBCE034MS14_RS18765.
- Reduced FMN + hexanesulfonate + O2 → FMN + H2O + H+ + hexanal + Sulfite in the cytosol. FMN-dependent monooxygenase (hexanesulfonate), encoded by ECBCE034MS14_RS18765.
- Reduced FMN + O2 + sulfoacetate → FMN + glyoxylate + H2O + H+ + Sulfite in the cytosol. FMNH2-dependent monooxygenase (sulfoacetate), encoded by ECBCE034MS14_RS18765.
- 2 Fe2+ + H+ + NAD+ ⇌ 2 Fe3+ + NADH in the cytosol. Fe2 NAD oxidoreductase, encoded by ECBCE034MS14_RS19420.
- 0.0030965 10-Formyltetrahydrofolate + 0.0030965 2-Demethylmenaquinone 8 + 0.0030965 5-Methyltetrahydrofolate + 0.0030965 acyl carrier protein + 0.025011 Peptidoglycan polymer (n subunits) + 0.0030965 Adenosylcobalamin + 0.42793 L-alanine + 0.0030965 S-Adenosyl-L-methionine + 0.2467 L-arginine + 0.20083 L-asparagine + 0.20083 L-aspartate + 40.1102 ATP + 0.0030965 calcium(2+) + 0.0030965 Chloride + 0.010648 cardiolipin (tetraoctadecanoyl, n-C18:0) + 0.010648 cardiolipin (14-methyl-hexadecanoyl, anteiso-C17) + 0.010648 cardiolipin (15-methyl-hexadecanoyl, iso-C17) + 0.0030965 CoA + 0.0030965 Co2+ + 0.025011 core oligosaccharide lipid A + 0.084104 CTP + 0.0030965 Cu2+ + 0.076147 L-cysteine + 0.015892 dATP + 0.016149 dCTP + 0.016149 dGTP + DNA replication + 0.02504 dTDP-L-rhamnose + 0.015892 dTTP + 0.0030965 FAD + 0.0030965 Fe2+ + 0.0030965 Fe3+ + 0.21909 L-glutamine + 0.21909 L-glutamate + 0.50987 Glycine + 0.0030965 Reduced glutathione + 0.13541 GTP + 35.5403 H2O + 0.079264 L-histidine + 0.2418 L-isoleucine + 0.0030965 potassium + 0.02504 KDO(2)-lipid IV(A) with laurate + 0.37539 L-leucine + 0.28544 L-lysine + 0.1278 L-methionine + 0.0030965 magnesium + 0.0030965 Mn2+ + 0.0030965 Menaquinone 8 + 0.0030965 NAD+ + 0.0030965 NADP+ + 0.010648 phosphatidylethanolamine (dioctadecanoyl, n-C18:0) + 0.010648 Phosphatidylethanolamine (14-methyl-hexadecanoyl, anteiso-C17) + 0.010648 Phosphatidylethanolamine (15-methyl-hexadecanoyl, iso-C17) + 0.010648 Phosphatidylglycerol (dioctadecanoyl, n-C18:0) + 0.010648 Phosphatidylglycerol (14-methyl-hexadecanoyl, anteiso-C17) + 0.010648 Phosphatidylglycerol (15-methyl-hexadecanoyl, iso-C17) + 0.15452 L-phenylalanine + 0.0030965 Protoheme + 0.18435 L-proline + Protein biosynthesis + 0.0030965 Putrescine + 0.0030965 Pyridoxal 5-phosphate + 0.0030965 Ubiquinone-8 + 0.0030965 Riboflavin + RNA transcription + 0.17946 L-serine + 0.0030965 Siroheme + 0.0030965 sulfate + 0.0030965 Spermidine + 0.0030965 5,6,7,8-Tetrahydrofolate + 0.0030965 Thiamine diphosphate + 0.21107 L-threonine + 0.047202 L-tryptophan + 0.12068 L-tyrosine + 0.025011 Undecaprenyl diphosphate + 0.090832 UTP + 0.35223 L-valine + 0.0030965 Zinc → 0.025011 Peptidoglycan polymer (n-1 subunits) + 40 ADP + 0.0030965 apoprotein + Produced biomass + 0.0030965 Cobinamide + 0.0030965 5,6-Dimethylbenzimidazole + 40 H+ + 39.9969 phosphate + 0.4846 Diphosphate in the cytosol. bio1, no gene assigned.
- H+ + NADH + Riboflavin → NAD+ + Reduced riboflavin in the cytosol. flavin reductase (NAD) (EC 1.5.1.36, 1.5.1.41), encoded by ECBCE034MS14_RS21080.
- Reduced ferredoxin + NADP+ → Oxidized ferredoxin + H+ + NADPH in the cytosol. frdo (EC 1.18.1.2), encoded by WP_001287035.1 or ECBCE034MS14_RS02670 or WP_000796320.1.
- Reduced ferredoxin → Oxidized ferredoxin + Hydrogen in the cytosol. hydrogen:ferredoxin oxidoreductase (EC 1.12.7.2), no gene assigned.
- Hydrogen [cytosol] + 2 H+ [cytosol] + Ubiquinone-8 [cytosol] → 2 H+ [periplasm] + Ubiquinol-8 [cytosol]. hydrogenase (ubiquinone-8: 2 protons), periplasmatic, no gene assigned.
- Hydrogen [cytosol] + 2 H+ [cytosol] + Menaquinone 8 [cytosol] → 2 H+ [periplasm] + Menaquinol 8 [cytosol]. Hydrogenase (menaquinone8: 2 protons), periplasmatic, no gene assigned.
- 4 H+ [cytosol] + Menaquinol 8 [cytosol] + 0.5 O2 [cytosol] → H2O [cytosol] + 4 H+ [periplasm] + Menaquinone 8 [cytosol]. Cytochrome oxidase, proton pump (Menaquinol), periplasmatic, no gene assigned.
- H+ + Menaquinone 8 + NADH → Menaquinol 8 + NAD+ in the cytosol. NADH dehydrogenase (menaquinone-8 & 0 protons) (EC 1.6.5.3), encoded by WP_000211045.1 or ECBCE034MS14_RS17775.
- 2 H+ [cytosol] + Menaquinol 8 [cytosol] + 0.5 O2 [cytosol] → H2O [cytosol] + 2 H+ [periplasm] + Menaquinone 8 [cytosol]. cytochrome oxidase bd (menaquinol-8: 2 protons), periplasmatic, no gene assigned.
- Dimethyl sulfoxide + Menaquinol 8 → Dimethyl sulfide + H2O + Menaquinone 8 in the cytosol. Dimethyl sulfoxide reductase (Menaquinol 8) (EC 1.8.5.3), encoded by ECBCE034MS14_RS18970 and ECBCE034MS14_RS18975 and ECBCE034MS14_RS18980.
- Dimethyl sulfoxide [periplasm] + Menaquinol 8 [cytosol] → Dimethyl sulfide [periplasm] + H2O [periplasm] + Menaquinone 8 [cytosol]. Dimethyl sulfoxide reductase (Menaquinol), periplasmatic, no gene assigned.
- 2 H+ [periplasm] + 3 Menaquinol 8 [cytosol] + Nitrite [periplasm] → 2 H2O [periplasm] + 3 Menaquinone 8 [cytosol] + Ammonium [periplasm]. Ammonia-forming cytochrome c nitrite reductase, periplasmic (Menaquinol), periplasmatic, no gene assigned.
- 2 H+ [cytosol] + Menaquinol 8 [cytosol] + Nitrate [cytosol] → H2O [cytosol] + 2 H+ [periplasm] + Menaquinone 8 [cytosol] + Nitrite [cytosol]. Nitrate reductase (Menaquinol-8), periplasmatic, no gene assigned.
- 6 Ferricytochrome c + 2 H2O + Ammonium ⇌ 6 Ferrocytochrome C + 8 H+ + Nitrite in the cytosol. Cytochrome c nitrite reductase (EC 1.7.2.2), encoded by ECBCE034MS14_RS01925.
- Menaquinol 8 [cytosol] + Nitrate [periplasm] → H2O [periplasm] + Menaquinone 8 [cytosol] + Nitrite [periplasm]. Respiratory nitrate reductase, periplasmic (Menaquinol), periplasmatic, no gene assigned.
- 2 H+ [periplasm] + Nitrite [periplasm] + 3 Ubiquinol-8 [cytosol] → 2 H2O [periplasm] + Ammonium [periplasm] + 3 Ubiquinone-8 [cytosol]. Ammonia-forming cytochrome c nitrite reductase, periplasmic (Ubiquinol), periplasmatic, no gene assigned.
- H+ + Menaquinol 8 + Trimethylamine N-oxide → H2O + Menaquinone 8 + trimethylamine in the cytosol. Trimethylamine N-oxide reductase (menaquinol 8) (EC 1.6.6.9), encoded by ECBCE034MS14_RS18970 and ECBCE034MS14_RS18980 and ECBCE034MS14_RS18975.
- H+ [periplasm] + Menaquinol 8 [cytosol] + Trimethylamine N-oxide [periplasm] → H2O [periplasm] + Menaquinone 8 [cytosol] + trimethylamine [periplasm]. Trimethylamine N-oxide reductase menaquinol 8 (extracellular) irreversible, periplasmatic, no gene assigned.
- 2-Demethylmenaquinol 8 [cytosol] + H+ [periplasm] + Trimethylamine N-oxide [periplasm] ⇌ 2-Demethylmenaquinone 8 [cytosol] + H2O [periplasm] + trimethylamine [periplasm]. Trimethylamine N-oxide reductase demethylmenaquinol 8 (extracellular), periplasmatic, no gene assigned.
- 2-Demethylmenaquinone 8 + Hydrogen → 2-Demethylmenaquinol 8 in the cytosol. Hydrogenase (Demethylmenaquinone-8: 2 protons) (EC 1.12.99.6), encoded by (ECBCE034MS14_RS07280 or ECBCE034MS14_RS18570) and (ECBCE034MS14_RS07265 or ECBCE034MS14_RS18575).
- 2-Demethylmenaquinol 8 + Dimethyl sulfoxide → 2-Demethylmenaquinone 8 + Dimethyl sulfide + H2O in the cytosol. Dimethyl sulfoxide reductase (Demethylmenaquinol 8) (EC 1.8.5.3), encoded by ECBCE034MS14_RS18970 and ECBCE034MS14_RS18975 and ECBCE034MS14_RS18980.
- 2-Demethylmenaquinone 8 + H+ + NADH → 2-Demethylmenaquinol 8 + NAD+ in the cytosol. NADH dehydrogenase (demethylmenaquinone-8 & 0 protons) (EC 1.6.5.3), encoded by ECBCE034MS14_RS17775 or WP_000211045.1.
- 2-Demethylmenaquinol 8 [cytosol] + Dimethyl sulfoxide [periplasm] → 2-Demethylmenaquinone 8 [cytosol] + Dimethyl sulfide [periplasm] + H2O [periplasm]. Dimethyl sulfoxide reductase (2-demethylmenaquinone), periplasmatic, no gene assigned.
- 2-Demethylmenaquinol 8 + H+ + Trimethylamine N-oxide → 2-Demethylmenaquinone 8 + H2O + trimethylamine in the cytosol. Trimethylamine N-oxide reductase (demethylmenaquinol 8) (EC 1.6.6.9), encoded by ECBCE034MS14_RS18980 and ECBCE034MS14_RS18975 and ECBCE034MS14_RS18970.
- H+ + NADH + Ubiquinone-8 → NAD+ + Ubiquinol-8 in the cytosol. NADH dehydrogenase (ubiquinone-8 ) (EC 1.6.5.3), encoded by WP_000211045.1 or ECBCE034MS14_RS17775.
- 4.5 H+ [cytosol] + NADH [cytosol] + Ubiquinone-8 [cytosol] → 3.5 H+ [periplasm] + NAD+ [cytosol] + Ubiquinol-8 [cytosol]. NADH dehydrogenase (ubiquinone-8 & 3.5 protons), periplasmatic, no gene assigned.
- 2 H+ [cytosol] + Nitrate [cytosol] + Ubiquinol-8 [cytosol] → H2O [cytosol] + 2 H+ [periplasm] + Nitrite [cytosol] + Ubiquinone-8 [cytosol]. Nitrate reductase (Ubiquinol-8), periplasmatic, no gene assigned.
- Nitrate [periplasm] + Ubiquinol-8 [cytosol] → H2O [periplasm] + Nitrite [periplasm] + Ubiquinone-8 [cytosol]. Respiratory nitrate reductase, periplasmic (Ubiquinol), periplasmatic, no gene assigned.
- Glycerol 3-phosphate + Chinone ⇌ Dihydroxyacetone phosphate + Hydroquinone in the cytosol. sn-glycerol 3-phosphate:quinone oxidoreductase, encoded by WP_000448140.1.

Genes: ECBCE034MS14_RS18970, ECBCE034MS14_RS18975, ECBCE034MS14_RS18980, ECBCE034MS14_RS18765, ECBCE034MS14_RS19420, ECBCE034MS14_RS21080, WP_001287035.1, ECBCE034MS14_RS02670, WP_000796320.1, ECBCE034MS14_RS07280, ECBCE034MS14_RS18570, ECBCE034MS14_RS07265, ECBCE034MS14_RS18575, WP_000211045.1, ECBCE034MS14_RS17775, ECBCE034MS14_RS01925, WP_000448140.1